SRR9275069.asm1 (Gibbons-Lab/2021_microbiome_course_data): genome-scale metabolic model of an organism or community that the file does not name
File SRR9275069.asm1.xml.gz in the GitHub repository Gibbons-Lab/2021_microbiome_course_data.
Description: This model was built with CarveMe version 1.5.1

The model has 2237 reactions, 1427 metabolites and 542 genes. Metabolites by compartment: cytosol 972, extracellular space 228, periplasm 227.
The model file names no subsystems; reactions are grouped by the subsystem or pathway that their identifiers have in BiGG, VMH, KEGG or MetaCyc, so a group may be only a fragment of its pathway.

Subsystems (reactions, genes):
- Exchange and demand reactions: 227, 0
- Transport, Inner Membrane: 205, 94
- Transport: 165, 112
- Alternate Carbon Metabolism: 109, 71
- Cofactor and Prosthetic Group Biosynthesis: 101, 70
- Glycerophospholipid metabolism: 94, 9
- Nucleotide Salvage Pathway: 82, 45
- Transport, Outer Membrane Porin: 79, 1
- PHAs Metabolism: 73, 1
- Fatty Acid Metabolism: 65, 12
- Cell Envelope Biosynthesis: 48, 22
- Reactions with no subsystem: 46, 28
- Transport, extracellular: 46, 27
- Inorganic Ion Transport and Metabolism: 43, 36
- Amino Acid Metabolism: 40, 24
- Membrane Lipid Metabolism: 34, 4
- Arginine and proline metabolism: 32, 20
- Purine and Pyrimidine Biosynthesis: 28, 32
- Methionine Metabolism: 28, 18
- Murein Recycling: 26, 10
- Glycolysis / Gluconeogenesis: 23, 25
- Transport, Outer Membrane: 22, 0
- Tyrosine, Tryptophan, and Phenylalanine Metabolism: 22, 24
- Valine, leucine, and isoleucine metabolism: 20, 16
- Histidine metabolism: 18, 13
- Amino acids and related molecules: 18, 10
- Cofactor and Prosthetic Group Metabolism: 18, 15
- Threonine and Lysine Metabolism: 16, 20
- Nucleotide Metabolism: 14, 14
- Pentose phosphate pathway: 14, 12
- Cysteine Metabolism: 13, 13
- Butanoate metabolism: 13, 8
- Pyruvate metabolism: 13, 15
- Citric Acid Cycle: 13, 15
- Oxidative Phosphorylation: 13, 18
- Starch and sucrose metabolism: 13, 11
- Folate Metabolism: 13, 13
- ATP-driven transport: 12, 13
- Purine metabolism: 11, 9
- Glycine and Serine Metabolism: 10, 14
- Carbohydrates and related molecules: 10, 6
- Xenobiotic tolerance: 10, 1
- Glycine, serine and threonine metabolism: 9, 8
- Alternate Carbon and Nitrogen source, Amines and Polyamines Metabolism: 9, 1
- Murein Biosynthesis: 9, 4
- Polyprenyl Metabolism: 8, 3
- Metabolite Repair: 8, 1
- Nucleotides and nucleic acids: 8, 3
- Alanine and Aspartate Metabolism: 7, 12
- Secondary transporters: 7, 4
- Fatty acid activation: 7, 6
- Glutamate metabolism: 7, 12
- Transport, ABC system: 6, 9
- Fructose and mannose metabolism: 6, 5
- Nitrogen metabolism: 6, 3
- Pyrimidine metabolism: 6, 5
- Iron uptake and metabolism: 6, 3
- Lipid Metabolism: 6, 3
- Lysine metabolism: 5, 4
- Transport of unknown mechanism: 5, 0
- Redox Metabolism: 5, 5
- Pyrimidine catabolism: 5, 4
- Folate biosynthesis: 5, 3
- Valine, leucine and isoleucine degradation: 5, 3
- Thiamine metabolism: 4, 2
- Methylglyoxal Metabolism: 4, 9
- Aromatic Compound degradation: 4, 2
- Transport, solvent extrusion: 4, 2
- Glyoxylate and dicarboxylate metabolism: 4, 4
- Glyoxylate Metabolism: 4, 3
- Sterol Biosynthesis: 4, 1
- Fatty acid synthesis: 4, 1
- Xylan Metabolism: 4, 2
- Vitamins and Cofactor Biosynthesis: 4, 1
- Anaplerotic Reactions: 4, 5
- Central Metabolism: 3, 3
- Alanine, aspartate and glutamate metabolism: 3, 2
- Aromatic Compounds Degradation, B Ketoadipate pathway: 3, 2
- Pentose and glucuronate interconversions: 3, 2
- Amino acid metabolism: Valine, Leucine and Isoleucine biosynthesis: 3, 3
- Nucleotides: 3, 1
- Purine metabolism (De novo): 3, 4
- Nicotinate and nicotinamide metabolism: 3, 2
- NAD Metabolism: 3, 2
- Lipids: 3, 1
- Fatty Acid Degradation: 3, 7
- Phosphate and sulfur: 3, 0
- PEP-dependent transporter: 3, 2
- Galactose metabolism: 3, 2
- Carbohydrate Metabolism: 3, 1
- Vitamin B6 metabolism: 3, 1
- Cell Wall/Membrane/Envelope Metabolism: 3, 2
- Ubiquinone and other terpenoid-quinone biosynthesis: 2, 0
- Riboflavin metabolism: 2, 2
- Selenoamino acid metabolism: 2, 2
- Lysine biosynthesis: 2, 2
- Stickland Reaction: 2, 2
- Glycerolipid metabolism: 2, 7
- Tryptophan metabolism: 2, 5
- Lysine degradation: 2, 0
- Other Amino Acid Metabolism: 2, 4
- One carbon pool by folate: 2, 1
- Cholesterol metabolism: 2, 2
- Glucan Metabolism: 2, 2
- Mannan Metabolism: 2, 0
- Terpenoid backbone biosynthesis: 2, 1
- Inositol phosphate metabolism: 2, 1
- Propanoate metabolism: 2, 2
- Sulfur metabolism: 2, 0
- Biomass and maintenance functions: 2, 1
- TCA cycle: 2, 3
- Phosphonate and phosphate metabolism: 2, 1
- Inorganic polyphosphates metabolism: 2, 1
- Aminosugar metabolism: 2, 2
- 1 2 Propanediol Catabolism: 1, 0
- Pantothenate and CoA biosynthesis: 1, 0
- Benzoate degradation: 1, 0
- Urea cycle and metabolism of amino groups: 1, 1
- Aromatic Acid Breakdown: 1, 1
- Aminosugars metabolism: 1, 1
- Glycolysis/Gluconeogensis/Butanoate metabolism: 1, 0
- Alternate Carbon, Butanediol Metabolism: 1, 1
- Pyruvate Met: 1, 1
- aminophosphonate metabolism: 1, 0
- Coenzymes and prosthetic groups: 1, 1
- Amino acid metabolism: Cysteine and Methionine metabolism: 1, 1
- IMP Biosynthesis: 1, 2
- Ubiquinone Biosynthesis: 1, 0
- Phenylalanine, tyrosine and tryptophan biosynthesis: 1, 2
- beta-Alanine metabolism: 1, 1
- Cofactor and Prosthetic Group Biosynthesis, Pantothenate and CoA Biosynthesis: 1, 1
- Alternate Carbon and Nitrogen source, Dipeptide Metabolism: 1, 1
- Cell Envelope Biosynthesis, Cellulose Metabolism: 1, 1
- Other function: 1, 1
- Carbon metabolism: 1, 0
- Alternate Carbon and Nitrogen source, D Amino acids Metabolism: 1, 0
- Alternate Carbon and Nitrogen source, Ectoine Metabolism: 1, 1
- Alternate Carbon, Ascorbate and Aldarate Metabolism: 1, 1
- Methionine Salvage: 1, 0
- Membrane bioenergetics: 1, 0
- Energy Production and Conversion: 1, 1
- Glutathione metabolism: 1, 1
- Phenylacetyl-CoA pathway: 1, 1
- Sulfite metabolism: 1, 0
- Energy Metabolism: 1, 0
- Citrate cycle (TCA cycle): 1, 1
- Fatty acid elongation: 1, 1
- L-alpha-aminoadipic acid (L-AAA) biosynthesis: 1, 0
- Laminarine Metabolism: 1, 2
- Alternate Carbon: 1, 1
- Cysteine and methionine metabolism: 1, 0
- Other: 1, 0
- Nitrite metabolism: 1, 1
- ORN transport: 1, 1
- Phenylalanine metabolism: 1, 0
- Aromatic Compounds Degradation, Phenylacetyl CoA Catabolom: 1, 0
- Pyruvate metabolism/TCA Reactions: 1, 1
- Calvin cycle/Pentose phosphate pathway: 1, 1
- CoA Biosynthesis: 1, 0
- Translation: 1, 2
- Raffinose Metabolism: 1, 1
- Alternate Carbon source: 1, 1
- Oxidoreduction of electron transfer metabolites: 1, 1
- Sulfur Cysteine and methionine metabolism: 1, 0
- Thiamin Biosynthesis: 1, 1
- Peptidoglycan Metabolism: 1, 1
- Channel-type facilitator: 1, 1

Biomass reaction Biomass reaction: 0.000223 10-Formyltetrahydrofolate + 0.513689 L-Alanine + 0.000223 S-Adenosyl-L-methionine + 0.295792 L-Arginine + 0.241055 L-Asparagine + 0.241055 L-Aspartate + 54.1248 ATP + 0.005205 Calcium + 0.005205 Chloride + 0.000576 Coenzyme A + 0.0001 Co2+ + 0.133508 CTP + 0.000709 Copper + 0.09158 L-Cysteine + 0.026166 DATP + 0.027017 DCTP + 0.027017 DGTP + 0.026166 DTTP + 0.000223 Flavin adenine dinucleotide oxidized + 0.006715 Fe2+ + 0.007808 Iron (Fe3+) + 0.26316 L-Glutamine + 0.26316 L-Glutamate + 0.612638 Glycine + 0.215096 GTP + 48.6015 H2O + 0.094738 L-Histidine + 0.290529 L-Isoleucine + 0.195193 Potassium + 0.450531 L-Leucine + 0.343161 L-Lysine + 0.153686 L-Methionine + 0.008675 Magnesium + 0.000223 5,10-Methylenetetrahydrofolate + 0.000691 Manganese + 0.0001 Menaquinol 8 + 0.001831 Nicotinamide adenine dinucleotide + 0.000447 Nicotinamide adenine dinucleotide phosphate + 0.185265 L-Phenylalanine + 0.221055 L-Proline + 0.000223 Pyridoxal 5'-phosphate + 0.000223 Riboflavin C17H20N4O6 + 0.215792 L-Serine + 0.004338 Sulfate + 0.000223 5,6,7,8-Tetrahydrofolate + 0.000223 Thiamine diphosphate + 0.253687 L-Threonine + 0.056843 L-Tryptophan + 0.137896 L-Tyrosine + 0.1 Undecaprenyl-diphospho-N-acetylmuramoyl-(N-acetylglucosamine)-L-ala-D-glu-meso-2,6-diaminopimeloyl-D-ala-D-ala + 0.144104 UTP + 0.423162 L-Valine + 0.000341 Zinc => 53.95 ADP + 53.95 H+ + 53.9457 Phosphate + 0.773903 Diphosphate